Galactose metabolism in Streptococcus mutans N3209
Subsystem of AGORA2 Streptococcus mutans N3209, a genome-scale metabolic model of Streptococcus mutans N3209, version 2.01. It holds 11 reactions and 17 genes.

1. 6-phospho-beta-galactosidase (6PGALSZ), EC 3.2.1.85
   Water + Lactose 6-phosphate <=> 6-Phospho-D-galactose + D-glucose  (cytosol)

2. 6-phospho-beta-galactosidase (6PGALSZ2i), EC 3.2.1.85
   Water + Lactose 6-phosphate <=> 6-Phospho-D-galactose + beta D-glucose  (cytosol)
   Genes: SMU75_RS08605 or lacG [WP_002267163.1]

3. galactose-6-phosphate isomerase (GAL6PI), EC 5.3.1.26
   6-Phospho-D-galactose <=> D-Tagatose 6-phosphate  (cytosol)
   Genes: SMU75_RS08575 or SMU75_RS08580

4. 2-dehydro-3-deoxy-6-phosphogalactonate aldolase (DDPGALA), EC 4.1.2.21
   2-Dehydro-3-deoxy-D-galactonate 6-phosphate <=> Glyceraldehyde 3-phosphate + Pyruvate  (cytosol)
   Genes: SMU75_RS04610 or WP_002289554.1

5. Tagatose-bisphosphate aldolase (TGBPA), EC 4.1.2.40
   D-Tagatose 1,6-biphosphate <=> Dihydroxyacetone phosphate + Glyceraldehyde 3-phosphate  (cytosol)
   Genes: SMU75_RS02150 or SMU75_RS08590

6. Galactokinase (GALK), EC 2.7.1.6
   ATP + D-Galactose => ADP + D-galactopyranose 1-phosphate + proton  (cytosol)
   Genes: SMU75_RS03230 or WP_002289653.1

7. Galactose-1-Phosphate Uridylyltransferase (GALT), EC 2.7.7.10, 2.7.7.64
   D-galactopyranose 1-phosphate + proton + UTP <=> Diphosphate + UDP-D-galactose(2-)  (cytosol)
   Genes: WP_002289654.1 or SMU75_RS03225

8. UDPglucose 4-Epimerase (UDPG4E), EC 5.1.3.2
   UDPglucose <=> UDP-D-galactose(2-)  (cytosol)
   Genes: SMU75_RS03220 or SMU75_RS07805

9. UDPglucose-Hexose-1-Phosphate Uridylyltransferase (UGLT), EC 2.7.7.12
   D-galactopyranose 1-phosphate + UDPglucose <=> D-Glucose 1-phosphate + UDP-D-galactose(2-)  (cytosol)

10. UTP-Glucose-1-Phosphate Uridylyltransferase (GALU), EC 2.7.7.9
   D-Glucose 1-phosphate + proton + UTP <=> Diphosphate + UDPglucose  (cytosol)
   Genes: galU [WP_002262524.1] or SMU75_RS02700

11. 1,4-Lactone hydroxyacylhydrolase (LHAH)
   1,4-Lactone + Water <=> 4-Hydroxyacid + proton  (cytosol)
   Genes: WP_002267295.1

Genes: SMU75_RS08605, lacG, SMU75_RS04610, WP_002289554.1, SMU75_RS08575, SMU75_RS08580, SMU75_RS03230, WP_002289653.1, WP_002289654.1, SMU75_RS03225, galU, SMU75_RS02700, WP_002267295.1, SMU75_RS02150, SMU75_RS08590, SMU75_RS03220, SMU75_RS07805